iPfal19 (maureencarey/paradigm): Purine and Pyrimidine Biosynthesis
Organism: Plasmodium falciparum 3D7
14 reactions and 19 genes.
The model file names no subsystems; reactions are grouped by the subsystem or pathway that their identifiers have in BiGG, VMH, KEGG or MetaCyc, so a group may be only a fragment of its pathway.

reaction | equation | compartment | EC | gene rule | PMID
adenylosuccinate lyase | S 2 5 Amino 1 5 phospho D ribosyl imidazole 4 carboxamidosuccinate ⇌ 5 Amino 1 5 Phospho D ribosyl imidazole 4 carboxamide + Fumarate | cytosol | 4.3.2.2 | ADSL [PF3D7_0206700] | -
adenylosuccinate lyase | N6 1 2 Dicarboxyethyl AMP ⇌ AMP + Fumarate | cytosol | 4.3.2.2 | ADSL [PF3D7_0206700] | -
3',5'-cyclic-nucleotide phosphodiesterase | 3 5 Cyclic dAMP + H2O → dAMP + H | cytosol | 3.1.4.17 | PDEbeta [PF3D7_1321500] or PDEgamma [PF3D7_1321600] or PDEdelta [PF3D7_1470500] or PDEalpha [PF3D7_1209500] | -
3',5'-cyclic-nucleotide phosphodiesterase | 3 5 Cyclic IMP + H2O → H + IMP | cytosol | - | PDEbeta [PF3D7_1321500] or PDEgamma [PF3D7_1321600] or PDEdelta [PF3D7_1470500] or PDEalpha [PF3D7_1209500] | -
IMP dehydrogenase | H2O + IMP + NAD+ → H + Nicotinamide adenine dinucleotide reduced + Xanthosine 5 phosphate | cytosol | 1.1.1.205 | IMPDH [PF3D7_0920800] | -
GMP synthase (glutamine-hydrolysing) | ATP + L_Glutamine + H2O + Xanthosine 5 phosphate → AMP + L_Glutamate + GMP + 2 H + Diphosphate | cytosol | 6.3.5.2 | GMPS [PF3D7_1012600] | -
Adenylosuccinate synthase | L_Aspartate + GTP + IMP → N6 1 2 Dicarboxyethyl AMP + GDP + 2 H + Phosphate | cytosol | 6.3.4.4 | ADSS [PF3D7_1354500] | -
3',5'-cyclic-nucleotide phosphodiesterase | 3 5 Cyclic CMP + H2O → CMP + H | cytosol | - | PDEbeta [PF3D7_1321500] or PDEgamma [PF3D7_1321600] or PDEdelta [PF3D7_1470500] or PDEalpha [PF3D7_1209500] | -
CTP synthase | ATP + L_Glutamine + H2O + UTP → ADP + CTP + L_Glutamate + 2 H + Phosphate | cytosol | 6.3.4.2 | CTPS [PF3D7_1410200] | -
dihydroorotase | S_Dihydroorotate + H2O ⇌ N Carbamoyl L aspartate + H | cytosol | 3.5.2.3 | PF3D7_1472900 | -
Orotidine-5'-phosphate decarboxylase | H + Orotidine 5 phosphate → CO2 + UMP | cytosol | 4.1.1.23 | OMPDC [PF3D7_1023200] | -
orotate phosphoribosyltransferase | Orotidine 5 phosphate + Diphosphate ⇌ Orotate + 5 Phospho alpha D ribose 1 diphosphate | cytosol | 2.4.2.10 | OPRT [PF3D7_0512700] | -
aspartate carbamoyltransferase | L_Aspartate + Carbamoyl_phosphate → N Carbamoyl L aspartate + H + Phosphate | cytosol | 2.1.3.2 | ATCase [PF3D7_1344800] | -
pseudouridylate synthase | alpha D Ribose 5 phosphate + Uracil ⇌ H2O + Pseudouridine 5 phosphate | cytosol | - | PF3D7_1018000 or PF3D7_0219500 or PF3D7_0521500 or PF3D7_0908700 or PF3D7_0914000 or RPUSP [PF3D7_1227900] | -